Glyoxylate and dicarboxylate metabolism in Campylobacter jejuni jejuni 81-176
Subsystem of AGORA 1.03 Campylobacter jejuni jejuni 81-176, a genome-scale metabolic model of Campylobacter jejuni jejuni 81-176. It holds 6 reactions and 2 genes.

1. Formate Dehydrogenase, EC 1.2.1.2
   Formate + Nicotinamide adenine dinucleotide -> carbon dioxide + Nicotinamide adenine dinucleotide - reduced  (cytosol)
   Genes: 6666666.58933.peg.1489

2. Glycolaldehyde Dehydrogenase, EC 1.2.1.21
   glycolaldehyde + Water + Nicotinamide adenine dinucleotide -> glycolate + 2 proton + Nicotinamide adenine dinucleotide - reduced  (cytosol)

3. Glycolate dehydrogenase (NAD)
   glycolate + Nicotinamide adenine dinucleotide <-> glyoxylate + proton + Nicotinamide adenine dinucleotide - reduced  (cytosol)

4. glyoxalate carboligase, EC 4.1.1.47
   2 glyoxylate + proton -> 2-Hydroxy-3-oxopropanoate + carbon dioxide  (cytosol)

5. tartronate semialdehyde reductase, EC 1.1.1, 1.1.1.60
   2-Hydroxy-3-oxopropanoate + proton + Nicotinamide adenine dinucleotide - reduced <-> D-glycerate + Nicotinamide adenine dinucleotide  (cytosol)

6. Phosphoglycolate Phosphatase, EC 3.1.3.18
   2-phosphonatoglycolate(3-) + Water -> glycolate + hydrogenphosphate  (cytosol)
   Genes: 6666666.58933.peg.1460